Metabolic pathways - Pseudonocardia dioxanivorans (part 6 of 9)
KEGG pathway pdx01100
Organism: Pseudonocardia dioxanivorans (Prokaryotes > Bacteria > Actinomycetota > Pseudonocardia)
Projected from a reference pathway through KEGG orthologs, so not all of it need apply to this organism.

[Further reactions]
  Indoleglycerol phosphate <=> Indole. Indoleglycerol phosphate <=> Indole + D-Glyceraldehyde 3-phosphate (R02340, EC 4.2.1.20). Catalysed by tryptophan synthase alpha chain: Psed_2866; tryptophan synthase beta chain: Psed_2865.
  Acetate <=> Acetyl phosphate. ATP + Acetate <=> ADP + Acetyl phosphate (R00315, EC 2.7.2.1). Catalysed by acetate kinase: Psed_4838.
  Acetate <=> Acetyl-CoA. ATP + Acetate + CoA <=> AMP + Diphosphate + Acetyl-CoA (R00235, EC 6.2.1.1). Catalysed by acetyl-CoA synthetase: Psed_0407, Psed_2717, Psed_4795.
  L-Gulonate <=> L-Gulono-1,4-lactone. L-Gulono-1,4-lactone + H2O <=> L-Gulonate (R02933, EC 3.1.1.17). Catalysed by gluconolactonase: Psed_2683, Psed_2686.
  5,10-Methylenetetrahydrofolate <=> 5-Methyltetrahydrofolate. 5-Methyltetrahydrofolate + NAD+ <=> 5,10-Methylenetetrahydrofolate + NADH + H+ (R07168, EC 1.5.1.54). Catalysed by methylenetetrahydrofolate reductase (NADH): Psed_2104, Psed_2785; methionine synthase / methylenetetrahydrofolate reductase (NADH): Psed_2107.
  2-Oxo-3-hydroxy-4-phosphobutanoate <=> O-Phospho-4-hydroxy-L-threonine. O-Phospho-4-hydroxy-L-threonine + 2-Oxoglutarate <=> 2-Oxo-3-hydroxy-4-phosphobutanoate + L-Glutamate (R05085, EC 2.6.1.52). Catalysed by phosphoserine aminotransferase: Psed_0609.
  Pyridoxine phosphate <=> Pyridoxal phosphate. Pyridoxine phosphate + Oxygen <=> Hydrogen peroxide + Pyridoxal phosphate (R00278, EC 1.4.3.5). Catalysed by pyridoxamine 5'-phosphate oxidase: Psed_0611.
  L-4-Hydroxyphenylglycine + L-Arginine + L-Serine <=> Nocardicin G. 5 ATP + 3 L-4-Hydroxyphenylglycine + L-Arginine + L-Serine + H2O <=> 5 AMP + 5 Diphosphate + Nocardicin G + L-4-Hydroxyphenylglycyl-L-arginine (R10880). Catalysed by MbtH protein: Psed_6162.
  D-Galactonate <=> 2-Dehydro-3-deoxy-D-galactonate. D-Galactonate <=> 2-Dehydro-3-deoxy-D-galactonate + H2O (R03033, EC 4.2.1.6). Catalysed by galactonate dehydratase: Psed_0666.
  Thiamin monophosphate <=> Thiamine. Thiamin monophosphate + H2O <=> Thiamine + Orthophosphate (R02135, EC 3.1.3.100). Catalysed by ribosome biogenesis GTPase / thiamine phosphate phosphatase: Psed_5162.
  L-Tryptophan <=> Tryptamine. L-Tryptophan <=> Tryptamine + CO2 (R00685, EC 4.1.1.105, 4.1.1.28). Catalysed by aromatic-L-amino-acid/L-tryptophan decarboxylase: Psed_3994.
  2-trans,6-trans-Farnesal <=> Farnesoic acid. 2-trans,6-trans-Farnesal + NAD+ + H2O <=> Farnesoic acid + NADH + H+ (R08146, EC 1.2.1.3). Catalysed by aldehyde dehydrogenase (NAD+): Psed_1800, Psed_1899, Psed_2161.
  5,6-Dihydrouracil <=> 3-Ureidopropionate. 5,6-Dihydrouracil + H2O <=> 3-Ureidopropionate (R02269, EC 3.5.2.2). Catalysed by dihydropyrimidinase: Psed_0686, Psed_3025, Psed_3030, Psed_4154, Psed_4164.
  (R)-5,6-Dihydrothymine <=> (R)-3-Ureidoisobutyrate. (R)-5,6-Dihydrothymine + H2O <=> (R)-3-Ureidoisobutyrate (R03055, EC 3.5.2.2). Catalysed by dihydropyrimidinase: Psed_0686, Psed_3025, Psed_3030, Psed_4154, Psed_4164.
  (S)-Malate <=> Glyoxylate. (S)-Malate + CoA <=> Acetyl-CoA + H2O + Glyoxylate (R00472, EC 2.3.3.9). Catalysed by malate synthase: Psed_4782.
  Maleamate <=> Maleic acid. Maleic acid + Ammonia <=> Maleamate + H2O (R03540, EC 3.5.1.107). Catalysed by maleamate amidohydrolase: Psed_4155, Psed_4173, Psed_4639, Psed_4797, Psed_5044.
  Maleic acid <=> Fumarate (R01087, EC 5.2.1.1). Catalysed by maleate isomerase: Psed_1036, Psed_4251, Psed_6340.
  L-Threonine <=> 2-Oxobutanoate. L-Threonine <=> 2-Oxobutanoate + Ammonia (R00996, EC 4.3.1.19). Catalysed by threonine dehydratase: Psed_0941, Psed_5217, Psed_6229.
  L-Tyrosine <=> Tyramine. L-Tyrosine <=> Tyramine + CO2 (R00736, EC 4.1.1.28). Catalysed by aromatic-L-amino-acid/L-tryptophan decarboxylase: Psed_3994.
  Ammonia <=> L-Glutamine. ATP + L-Glutamate + Ammonia <=> ADP + Orthophosphate + L-Glutamine (R00253, EC 6.3.1.2). Catalysed by glutamine synthetase: Psed_2546, Psed_3968, Psed_4574, Psed_4917.
  Very-long-chain acyl-CoA <=> Very-long-chain alpha-carboxyacyl-CoA. ATP + Very-long-chain acyl-CoA + HCO3- <=> ADP + Orthophosphate + Very-long-chain alpha-carboxyacyl-CoA (R13256, EC 6.4.1.-). Catalysed by acetyl-CoA/propionyl-CoA/long-chain acyl-CoA carboxylase, biotin carboxylase, biotin carboxyl carrier protein: Psed_5269, Psed_5275; propionyl-CoA/long-chain acyl-CoA carboxylase carboxyl transferase subunit: Psed_5261; acyl-CoA carboxylase epsilon subunit: Psed_5262.
  Phosphoenolpyruvate <=> (2R)-O-Phospho-3-sulfolactate. (2R)-O-Phospho-3-sulfolactate <=> Sulfite + Phosphoenolpyruvate (R07476, EC 4.4.1.19). Catalysed by phosphosulfolactate synthase: Psed_1619, Psed_6288.
  (2R)-3-Sulfolactate <=> 3-Sulfopyruvate. (2R)-3-Sulfolactate + NAD+ <=> 3-Sulfopyruvate + NADH + H+ (R07136, EC 1.1.1.37). Catalysed by malate dehydrogenase: Psed_2085, Psed_2875.
  Sedoheptulose 7-phosphate <=> D-glycero-beta-D-manno-Heptose 7-phosphate (R05645, EC 5.3.1.28). Catalysed by D-sedoheptulose 7-phosphate isomerase: Psed_6372.
  Propanoyl-CoA <=> Propenoyl-CoA. Propanoyl-CoA + Oxygen <=> Propenoyl-CoA + Hydrogen peroxide (R12356, EC 1.3.3.6). Catalysed by acyl-CoA oxidase: Psed_6176.
  3-Oxopropanoate <=> Acetyl-CoA. 3-Oxopropanoate + CoA + NAD+ <=> Acetyl-CoA + CO2 + NADH + H+ (R00705, EC 1.2.1.18, 1.2.1.27). Catalysed by malonate-semialdehyde dehydrogenase (acetylating) / methylmalonate-semialdehyde dehydrogenase: Psed_3762.
  3-Oxopropanoate <=> Acetyl-CoA. 3-Oxopropanoate + CoA + NADP+ <=> Acetyl-CoA + CO2 + NADPH + H+ (R00706, EC 1.2.1.18). Catalysed by malonate-semialdehyde dehydrogenase (acetylating) / methylmalonate-semialdehyde dehydrogenase: Psed_3762.
  O-Phospho-L-homoserine <=> L-Threonine. O-Phospho-L-homoserine + H2O <=> L-Threonine + Orthophosphate (R01466, EC 4.2.3.1). Catalysed by threonine synthase: Psed_1665, Psed_2011.
  p-Cumate <=> cis-2,3-Dihydroxy-2,3-dihydro-p-cumate. p-Cumate + Oxygen + NADH + H+ <=> cis-2,3-Dihydroxy-2,3-dihydro-p-cumate + NAD+ (R05247, EC 1.14.12.25). Catalysed by p-cumate 2,3-dioxygenase subunit alpha: Psed_4287; p-cumate 2,3-dioxygenase subunit beta: Psed_4289.
  Uracil <=> (Z)-3-Ureidoacrylate peracid. Uracil + Reduced FMN + Oxygen <=> (Z)-3-Ureidoacrylate peracid + FMN (R09936, EC 1.14.99.46). Catalysed by pyrimidine oxygenase: Psed_6202, Psed_6730.
  (Z)-3-Ureidoacrylate peracid <=> (Z)-3-Peroxyaminoacrylate. (Z)-3-Ureidoacrylate peracid + H2O <=> (Z)-3-Peroxyaminoacrylate + Carbamate (R09947, EC 3.5.1.110). Catalysed by ureidoacrylate peracid hydrolase: Psed_2449.
  3-Aminopropanal <=> beta-Alanine. 3-Aminopropanal + NAD+ + H2O <=> beta-Alanine + NADH + H+ (R00904, EC 1.2.1.3). Catalysed by aldehyde dehydrogenase (NAD+): Psed_1800, Psed_1899, Psed_2161.
  8-Amino-7-(carboxyamino)nonanoate <=> Dethiobiotin. 8-Amino-7-(carboxyamino)nonanoate + ATP <=> Dethiobiotin + ADP + Orthophosphate (R12934, EC 6.3.3.3). Catalysed by dethiobiotin synthetase: Psed_2838.
  D-Glucose 1-phosphate <=> CDP-glucose. CTP + D-Glucose 1-phosphate <=> Diphosphate + CDP-glucose (R00956, EC 2.7.7.33). Catalysed by glucose-1-phosphate cytidylyltransferase: Psed_1860.
  CDP-4-dehydro-6-deoxy-D-glucose <=> CDP-4-dehydro-3,6-dideoxy-D-glucose. CDP-4-dehydro-3,6-dideoxy-D-glucose + NAD+ + H2O <=> CDP-4-dehydro-6-deoxy-D-glucose + NADH + H+ (R03391, EC 1.17.1.1). Catalysed by CDP-4-dehydro-6-deoxyglucose reductase, E3: Psed_0073.
  CDP-4-dehydro-6-deoxy-D-glucose <=> CDP-4-dehydro-3,6-dideoxy-D-glucose. CDP-4-dehydro-3,6-dideoxy-D-glucose + NADP+ + H2O <=> CDP-4-dehydro-6-deoxy-D-glucose + NADPH + H+ (R03392, EC 1.17.1.1). Catalysed by CDP-4-dehydro-6-deoxyglucose reductase, E3: Psed_0073.
  UDP-2-acetamido-3-amino-2,3-dideoxy-alpha-D-glucuronate <=> UDP-2,3-diacetamido-2,3-dideoxy-alpha-D-glucuronate. Acetyl-CoA + UDP-2-acetamido-3-amino-2,3-dideoxy-alpha-D-glucuronate <=> CoA + UDP-2,3-diacetamido-2,3-dideoxy-alpha-D-glucuronate (R10100, EC 2.3.1.201). Catalysed by UDP-2-acetamido-3-amino-2,3-dideoxy-glucuronate N-acetyltransferase: Psed_1885.
  1D-myo-Inositol 3-phosphate <=> myo-Inositol. 1D-myo-Inositol 3-phosphate + H2O <=> myo-Inositol + Orthophosphate (R01187, EC 3.1.3.25). Catalysed by myo-inositol-1(or 4)-monophosphatase: Psed_1252, Psed_3052, Psed_5574.
  N4-Acetylaminobutanal <=> 4-Acetamidobutanoate. N4-Acetylaminobutanal + NAD+ + H2O <=> 4-Acetamidobutanoate + NADH + H+ (R05050, EC 1.2.1.3). Catalysed by aldehyde dehydrogenase (NAD+): Psed_1800, Psed_1899, Psed_2161.
  5-Hydroxy-L-tryptophan <=> Serotonin. 5-Hydroxy-L-tryptophan <=> Serotonin + CO2 (R02701, EC 4.1.1.28). Catalysed by aromatic-L-amino-acid/L-tryptophan decarboxylase: Psed_3994.
  3,4-Dihydroxy-L-phenylalanine <=> Dopamine. 3,4-Dihydroxy-L-phenylalanine <=> Dopamine + CO2 (R02080, EC 4.1.1.28). Catalysed by aromatic-L-amino-acid/L-tryptophan decarboxylase: Psed_3994.
  1-Acyl-sn-glycerol 3-phosphate <=> Phosphatidate. Phosphatidate + CoA <=> 1-Acyl-sn-glycerol 3-phosphate + Acyl-CoA (R02241, EC 2.3.1.51). Catalysed by 1-acyl-sn-glycerol-3-phosphate acyltransferase: Psed_2774, Psed_3804, Psed_6521.
  1,2-Diacyl-sn-glycerol <=> Triacylglycerol. Triacylglycerol + CoA <=> 1,2-Diacyl-sn-glycerol + Acyl-CoA (R02251, EC 2.3.1.20). Catalysed by wax synthase / diacylglycerol O-acyltransferase: Psed_2282, Psed_2920, Psed_5172.
  2,7-Dihydroxy-5-methyl-1-naphthoate <=> 2-Hydroxy-7-methoxy-5-methyl-1-naphthoate. S-Adenosyl-L-methionine + 2,7-Dihydroxy-5-methyl-1-naphthoate <=> S-Adenosyl-L-homocysteine + 2-Hydroxy-7-methoxy-5-methyl-1-naphthoate (R10963, EC 2.1.1.303). Catalysed by 2,7-dihydroxy-5-methyl-1-naphthoate 7-O-methyltransferase: Psed_0831.
  2,5-Dioxopentanoate <=> 2-Oxoglutarate. 2,5-Dioxopentanoate + NADP+ + H2O <=> 2-Oxoglutarate + NADPH + H+ (R00264, EC 1.2.1.3). Catalysed by aldehyde dehydrogenase (NAD+): Psed_1800, Psed_1899, Psed_2161.
  Sedoheptulose 7-phosphate <=> D-glycero-alpha-D-manno-Heptose 7-phosphate (R09769, EC 5.3.1.28). Catalysed by D-sedoheptulose 7-phosphate isomerase: Psed_6372.
  3-(Methylthio)propanoyl-CoA <=> 3-(Methylthio)acryloyl-CoA. 3-(Methylthio)propanoyl-CoA + Acceptor <=> 3-(Methylthio)acryloyl-CoA + Reduced acceptor (R11130, EC 1.3.99.41). Catalysed by 3-(methylsulfanyl)propanoyl-CoA dehydrogenase: Psed_6770.
  Prephenate <=> 3-(4-Hydroxyphenyl)pyruvate. Prephenate + NAD+ <=> 3-(4-Hydroxyphenyl)pyruvate + CO2 + NADH + H+ (R01728, EC 1.3.1.12). Catalysed by prephenate dehydrogenase: Psed_0331.
  Toluene <=> Benzyl alcohol. Benzyl alcohol + 2 Oxidized ferredoxin + H2O <=> Toluene + Oxygen + 2 Reduced ferredoxin + 2 H+ (R02550, EC 1.14.13.-). Catalysed by toluene monooxygenase system protein A: Psed_0815, Psed_1155, Psed_1436, Psed_6062; toluene monooxygenase system protein B: Psed_0814, Psed_1156, Psed_1437, Psed_6061; toluene monooxygenase system ferredoxin subunit: Psed_0811, Psed_1157, Psed_1440, Psed_6060; toluene monooxygenase system protein D: Psed_0813, Psed_1158, Psed_1438, Psed_6059; toluene monooxygenase system protein E: Psed_0812, Psed_1159, Psed_1439, Psed_6058.
  Phthalate <=> cis-4,5-Dihydroxycyclohexa-1(6),2-diene-1,2-dicarboxylate. Phthalate + Oxygen + NADH + H+ <=> cis-4,5-Dihydroxycyclohexa-1(6),2-diene-1,2-dicarboxylate + NAD+ (R03630, EC 1.14.12.7). Catalysed by phthalate 4,5-dioxygenase: Psed_1414, Psed_3698, Psed_3921, Psed_3923.
  L-Arogenate <=> L-Phenylalanine. L-Arogenate <=> L-Phenylalanine + H2O + CO2 (R00691, EC 4.2.1.51). Catalysed by prephenate dehydratase: Psed_0166.
  L-Glutamate 5-semialdehyde <=> L-Glutamate. L-Glutamate 5-semialdehyde + NADP+ + H2O <=> L-Glutamate + NADPH + H+ (R13148, EC 1.2.1.88). Catalysed by 1-pyrroline-5-carboxylate dehydrogenase: Psed_5167.
  O-Acetyl-L-serine + Hydrogen sulfide <=> L-Cysteine. O-Acetyl-L-serine + Hydrogen sulfide <=> L-Cysteine + Acetate (R00897, EC 2.5.1.47). Catalysed by cysteine synthase: Psed_4039.
  Benzene <=> Phenol. Benzene + Oxygen + NADH + H+ <=> Phenol + NAD+ + H2O (R10042, EC 1.14.13.244). Catalysed by phenol/toluene 2-monooxygenase (NADH) P3/A3: Psed_0768; phenol/toluene 2-monooxygenase (NADH) P1/A1: Psed_0770; phenol/toluene 2-monooxygenase (NADH) P2/A2: Psed_0769; phenol/toluene 2-monooxygenase (NADH) P4/A4: Psed_0767; phenol/toluene 2-monooxygenase (NADH) P5/A5: Psed_0766.
  Phenol <=> Catechol. Phenol + Oxygen + NADH + H+ <=> Catechol + NAD+ + H2O (R10043, EC 1.14.13.244). Catalysed by phenol/toluene 2-monooxygenase (NADH) P3/A3: Psed_0768; phenol/toluene 2-monooxygenase (NADH) P1/A1: Psed_0770; phenol/toluene 2-monooxygenase (NADH) P2/A2: Psed_0769; phenol/toluene 2-monooxygenase (NADH) P4/A4: Psed_0767; phenol/toluene 2-monooxygenase (NADH) P5/A5: Psed_0766.
  D-Arginine <=> 5-Guanidino-2-oxopentanoate. D-Arginine + Acceptor + H2O <=> 5-Guanidino-2-oxopentanoate + Ammonia + Reduced acceptor (R11018, EC 1.4.99.6). Catalysed by D-arginine dehydrogenase: Psed_2739.
  UDP-N-acetyl-alpha-D-glucosamine <=> UDP-N-acetyl-D-mannosamine (R00420, EC 5.1.3.14). Catalysed by UDP-N-acetylglucosamine 2-epimerase (non-hydrolysing): Psed_6572.
  UDP-alpha-D-galactose <=> UDP-alpha-D-galactofuranose (R00505, EC 5.4.99.9). Catalysed by UDP-galactopyranose mutase: Psed_0185.
  Hexadecanoic acid <=> Palmitoyl-CoA. ATP + Hexadecanoic acid + CoA <=> AMP + Palmitoyl-CoA + Diphosphate (R01280, EC 6.2.1.3). Catalysed by long-chain-fatty-acid---CoA ligase: Psed_0133, Psed_1587, Psed_1607, Psed_2766, Psed_5437, Psed_5474, Psed_5624, Psed_6221.
  Ubiquinone + NADH + H+ => Ubiquinol + NAD+. Ubiquinone + NADH + H+ + 4 H+ <=> Ubiquinol + NAD+ + 4 H+ (R11945, EC 7.1.1.2). Catalysed by NADH-quinone oxidoreductase subunit A: Psed_5569, Psed_6869; NADH-quinone oxidoreductase subunit B: Psed_5568; NADH-quinone oxidoreductase subunit C: Psed_5567; NADH-quinone oxidoreductase subunit D: Psed_5566; NADH-quinone oxidoreductase subunit E: Psed_5565; NADH-quinone oxidoreductase subunit F: Psed_3297, Psed_5564; NADH-quinone oxidoreductase subunit G: Psed_5563; NADH-quinone oxidoreductase subunit H: Psed_5562, Psed_6867; NADH-quinone oxidoreductase subunit I: Psed_5561; NADH-quinone oxidoreductase subunit J: Psed_5560, Psed_6866; NADH-quinone oxidoreductase subunit K: Psed_5559; NADH-quinone oxidoreductase subunit L: Psed_5558, Psed_6864; NADH-quinone oxidoreductase subunit M: Psed_5557, Psed_6863; NADH-quinone oxidoreductase subunit N: Psed_5556, Psed_6862; NAD(P)H-quinone oxidoreductase subunit 4L: Psed_6865.
  D-Ribose 5-phosphate <=> 5-Phospho-alpha-D-ribose 1-diphosphate. ATP + D-Ribose 5-phosphate <=> AMP + 5-Phospho-alpha-D-ribose 1-diphosphate (R01049, EC 2.7.6.1). Catalysed by ribose-phosphate pyrophosphokinase: Psed_0875, Psed_2166.
  Anthranilate <=> Catechol. Anthranilate + Oxygen + NADH + H+ <=> Catechol + Ammonia + CO2 + NAD+ (R00823, EC 1.14.12.1). Catalysed by anthranilate 1,2-dioxygenase small subunit: Psed_0075.
  Anthranilate <=> Catechol. Anthranilate + Oxygen + NADPH + H+ <=> Catechol + Ammonia + CO2 + NADP+ (R00825, EC 1.14.12.1). Catalysed by anthranilate 1,2-dioxygenase small subunit: Psed_0075.
  D-Ribose 5-phosphate + D-Glyceraldehyde 3-phosphate + L-Glutamine <=> Pyridoxal phosphate. D-Ribose 5-phosphate + D-Glyceraldehyde 3-phosphate + L-Glutamine <=> Pyridoxal phosphate + L-Glutamate + 3 H2O + Orthophosphate (R10089, EC 4.3.3.6). Catalysed by pyridoxal 5'-phosphate synthase pdxS subunit: Psed_3607; pyridoxal 5'-phosphate synthase pdxT subunit: Psed_3600.
  2-Oxoadipate <=> Glutaryl-CoA. 2-Oxoadipate + CoA + NAD+ <=> Glutaryl-CoA + CO2 + NADH + H+ (R01933, EC 1.2.1.-). Catalysed by dihydrolipoyl dehydrogenase: Psed_3308, Psed_4565.
  Malonyl-[acyl-carrier protein] + Hexadecanoyl-[acp] <=> 3-Oxostearoyl-[acp]. Hexadecanoyl-[acp] + Malonyl-[acyl-carrier protein] <=> 3-Oxostearoyl-[acp] + Acyl-carrier protein + CO2 (R07762, EC 2.3.1.179). Catalysed by 3-oxoacyl-[acyl-carrier-protein] synthase II: Psed_0508, Psed_2134.
  3-Oxostearoyl-[acp] <=> (3R)-3-Hydroxyoctadecanoyl-[acyl-carrier protein]. 3-Oxostearoyl-[acp] + NADPH + H+ <=> (3R)-3-Hydroxyoctadecanoyl-[acyl-carrier protein] + NADP+ (R07763, EC 1.1.1.100). Catalysed by 3-oxoacyl-[acyl-carrier protein] reductase: Psed_1357, Psed_1361, Psed_1479, Psed_1810, Psed_2539, Psed_2674, Psed_3118, Psed_3224, Psed_3361, Psed_3724, Psed_3992, Psed_5495, Psed_5498, Psed_6173.
  Retinol <=> Retinal. Retinol + NAD+ <=> Retinal + NADH + H+ (R02124, EC 1.1.1.1). Catalysed by alcohol dehydrogenase: Psed_5866; alcohol dehydrogenase, propanol-preferring: Psed_4985.
  CoA <=> Acyl-carrier protein. CoA + Apo-[acyl-carrier protein] <=> Adenosine 3',5'-bisphosphate + Acyl-carrier protein (R01625, EC 2.7.8.-). Catalysed by 4'-phosphopantetheinyl transferase: Psed_2738.
  Acyl-carrier protein <=> Pantetheine 4'-phosphate. Acyl-carrier protein + H2O <=> Pantetheine 4'-phosphate + Apo-[acyl-carrier protein] (R01623, EC 3.1.4.14). Catalysed by [acyl-carrier-protein] phosphodiesterase: Psed_2031.
  Acetoacetyl-CoA <=> Acetoacetate. Succinyl-CoA + Acetoacetate <=> Succinate + Acetoacetyl-CoA (R00410, EC 2.8.3.5). Catalysed by 3-oxoacid CoA-transferase: Psed_3035; 3-oxoacid CoA-transferase subunit A: Psed_2742; 3-oxoacid CoA-transferase subunit B: Psed_2741.
  Acetoacetyl-CoA <=> Acetoacetate. ATP + Acetoacetate + CoA <=> AMP + Diphosphate + Acetoacetyl-CoA (R01357, EC 6.2.1.16). Catalysed by acetoacetyl-CoA synthetase: Psed_0236, Psed_4605.
  Acetoacetyl-CoA <=> (S)-3-Hydroxybutanoyl-CoA. (S)-3-Hydroxybutanoyl-CoA + NADP+ <=> Acetoacetyl-CoA + NADPH + H+ (R01976, EC 1.1.1.157). Catalysed by 3-hydroxybutyryl-CoA dehydrogenase: Psed_1710.
  (S)-3-Hydroxybutanoyl-CoA <=> (R)-3-Hydroxybutanoyl-CoA (R03276, EC 5.1.2.3). Catalysed by 3-hydroxyacyl-CoA dehydrogenase / enoyl-CoA hydratase / 3-hydroxybutyryl-CoA epimerase: Psed_0649.
  (R)-3-Hydroxybutanoyl-CoA <=> Poly-beta-hydroxybutyrate. n (R)-3-Hydroxybutanoyl-CoA <=> Poly-beta-hydroxybutyrate + n CoA (R04254, EC 2.3.1.304). Catalysed by poly[(R)-3-hydroxyalkanoate] polymerase subunit PhaC: Psed_2979, Psed_2990.
  Butanoyl-CoA <=> Crotonoyl-CoA. Butanoyl-CoA + NADP+ <=> Crotonoyl-CoA + NADPH + H+ (R09738, EC 1.3.1.86). Catalysed by crotonyl-CoA reductase: Psed_1713.
  3-Oxopropanoate <=> beta-Alanine. beta-Alanine + 2-Oxoglutarate <=> 3-Oxopropanoate + L-Glutamate (R00908, EC 2.6.1.19). Catalysed by 4-aminobutyrate aminotransferase: Psed_1040.
  Propanoyl-CoA <=> 2-Methylacetoacetyl-CoA. Propanoyl-CoA + Acetyl-CoA <=> CoA + 2-Methylacetoacetyl-CoA (R00927, EC 2.3.1.16). Catalysed by acetyl-CoA acyltransferase: Psed_1553, Psed_2572, Psed_2633, Psed_4000, Psed_4924, Psed_5500.
  Propanoyl-CoA <=> Enzyme N6-(S-propyldihydrolipoyl)lysine. Propanoyl-CoA + Enzyme N6-(dihydrolipoyl)lysine <=> CoA + Enzyme N6-(S-propyldihydrolipoyl)lysine (R10998, EC 2.3.1.168). Catalysed by 2-oxoisovalerate dehydrogenase E2 component (dihydrolipoyl transacylase): Psed_3077, Psed_6608.
  2-Chloro-3-oxoadipate <=> 2,5-Dichloro-4-oxohex-2-enedioate. 2,5-Dichloro-4-oxohex-2-enedioate + 2 NADH + 2 H+ <=> 2-Chloro-3-oxoadipate + Hydrochloric acid + 2 NAD+ (R06848, EC 1.3.1.32). Catalysed by maleylacetate reductase: Psed_0665, Psed_2224, Psed_2272, Psed_3024, Psed_4439, Psed_4440.
  2,5-Dichloro-4-oxohex-2-enedioate <=> 2,5-Dichloro-carboxymethylenebut-2-en-4-olide. 2,5-Dichloro-carboxymethylenebut-2-en-4-olide + H2O <=> 2,5-Dichloro-4-oxohex-2-enedioate (R06835, EC 3.1.1.45). Catalysed by carboxymethylenebutenolidase: Psed_0235, Psed_6035, Psed_6290, Psed_6301.
  L-Glutamate <=> L-Glutamine. L-Glutamine + H2O <=> L-Glutamate + Ammonia (R00256, EC 3.5.1.2, 6.3.5.5). Catalysed by carbamoyl-phosphate synthase large subunit: Psed_3524; carbamoyl-phosphate synthase small subunit: Psed_3525; phosphoribosylformylglycinamidine synthase subunit PurQ / glutaminase: Psed_0433.
  L-Glutamate <=> D-Glutamate (R00260, EC 5.1.1.3). Catalysed by glutamate racemase: Psed_1513.
  2-Oxoglutarate <=> L-Glutamate. 2 L-Glutamate + NADP+ <=> L-Glutamine + 2-Oxoglutarate + NADPH + H+ (R00114, EC 1.4.1.13). Catalysed by glutamate synthase (NADPH) large chain: Psed_1955; glutamate synthase (NADPH) small chain: Psed_1954.
  L-Glutamate <=> (S)-1-Pyrroline-5-carboxylate. (S)-1-Pyrroline-5-carboxylate + NAD+ + 2 H2O <=> L-Glutamate + NADH + H+ (R00707, EC 1.2.1.88). Catalysed by 1-pyrroline-5-carboxylate dehydrogenase: Psed_5167.
  2-Oxoglutarate <=> L-Glutamate. L-Glutamate + NAD+ + H2O <=> 2-Oxoglutarate + Ammonia + NADH + H+ (R00243, EC 1.4.1.2). Catalysed by glutamate dehydrogenase: Psed_4805, Psed_5998.
  Glyoxylate <=> 2-Hydroxy-3-oxopropanoate. 2 Glyoxylate <=> 2-Hydroxy-3-oxopropanoate + CO2 (R00013, EC 4.1.1.47). Catalysed by tartronate-semialdehyde synthase: Psed_3890.
  (4R)-4-Hydroxy-2-oxoglutarate <=> L-erythro-4-Hydroxyglutamate. L-erythro-4-Hydroxyglutamate + 2-Oxoglutarate <=> (4R)-4-Hydroxy-2-oxoglutarate + L-Glutamate (R05052, EC 2.6.1.1). Catalysed by aspartate aminotransferase: Psed_5465, Psed_6012.
  L-erythro-4-Hydroxyglutamate <=> L-1-Pyrroline-3-hydroxy-5-carboxylate. L-1-Pyrroline-3-hydroxy-5-carboxylate + NAD+ + 2 H2O <=> L-erythro-4-Hydroxyglutamate + NADH + H+ (R04444, EC 1.2.1.88). Catalysed by 1-pyrroline-5-carboxylate dehydrogenase: Psed_5167.
  L-erythro-4-Hydroxyglutamate <=> L-1-Pyrroline-3-hydroxy-5-carboxylate. L-1-Pyrroline-3-hydroxy-5-carboxylate + NADP+ + 2 H2O <=> L-erythro-4-Hydroxyglutamate + NADPH + H+ (R04445, EC 1.2.1.88). Catalysed by 1-pyrroline-5-carboxylate dehydrogenase: Psed_5167.
  L-erythro-4-Hydroxyglutamate <=> L-4-Hydroxyglutamate semialdehyde. L-erythro-4-Hydroxyglutamate + NADH + H+ <=> L-4-Hydroxyglutamate semialdehyde + NAD+ + H2O (R05051, EC 1.2.1.88). Catalysed by 1-pyrroline-5-carboxylate dehydrogenase: Psed_5167.
  Glyoxylate <=> Glycolate. Glycolate + Acceptor <=> Glyoxylate + Reduced acceptor (R00476, EC 1.1.99.14). Catalysed by glycolate dehydrogenase FAD-linked subunit: Psed_2201, Psed_4783, Psed_4788, Psed_5022; glycolate dehydrogenase FAD-binding subunit: Psed_4784, Psed_4789; glycolate dehydrogenase iron-sulfur subunit: Psed_4785, Psed_4790.
  L-Serine + Glyoxylate <=> Glycine + Hydroxypyruvate. L-Serine + Pyruvate <=> Hydroxypyruvate + L-Alanine (R00585, EC 2.6.1.51). Catalysed by alanine-glyoxylate transaminase / serine-glyoxylate transaminase / serine-pyruvate transaminase: Psed_1785.
  Hydroxypyruvate <=> 2-Hydroxy-3-oxopropanoate (R01394, EC 5.3.1.22). Catalysed by hydroxypyruvate isomerase: Psed_3888, Psed_4949.
  Glycine <=> L-Threonine. L-Threonine <=> Glycine + Acetaldehyde (R00751, EC 4.1.2.48). Catalysed by threonine aldolase: Psed_0425.
  Ammonia <=> Carbamoyl phosphate. ATP + Ammonia + HCO3- <=> ADP + Carbamoyl phosphate + H2O (R00150, EC 2.7.2.2). Catalysed by carbamate kinase: Psed_6240, Psed_6281.
  Carbamoyl phosphate + Oxamate <=> Oxalureate. Carbamoyl phosphate + Oxamate <=> Orthophosphate + Oxalureate (R02937, EC 2.1.3.5). Catalysed by oxamate carbamoyltransferase subunit AllF: Psed_6280.
  alpha-Aminopropiononitrile <=> Alanine. alpha-Aminopropiononitrile + 2 H2O <=> Alanine + Ammonia (R03542, EC 3.5.5.1). Catalysed by nitrilase: Psed_2545, Psed_4247.
  gamma-Amino-gamma-cyanobutanoate <=> Glutamate. gamma-Amino-gamma-cyanobutanoate + 2 H2O <=> Glutamate + Ammonia (R01887, EC 3.5.5.1). Catalysed by nitrilase: Psed_2545, Psed_4247.
  Pyruvate <=> (S)-Lactate. (S)-Lactate + 2 Ferricytochrome c <=> Pyruvate + 2 Ferrocytochrome c + 2 H+ (R00196, EC 1.1.2.3). Catalysed by L-lactate dehydrogenase (cytochrome): Psed_2598, Psed_5175.
  Acetate <=> Acetyl-CoA. ATP + Acetate + CoA <=> ADP + Acetyl-CoA + Orthophosphate (R00229, EC 6.2.1.13). Catalysed by acetate---CoA ligase (ADP-forming): Psed_2236, Psed_5065.
  Acetate <=> Acetyl adenylate. ATP + Acetate <=> Diphosphate + Acetyl adenylate (R00316, EC 6.2.1.1). Catalysed by acetyl-CoA synthetase: Psed_0407, Psed_2717, Psed_4795.
  Acetyl adenylate <=> Acetyl-CoA. Acetyl adenylate + CoA <=> AMP + Acetyl-CoA (R00236, EC 6.2.1.1). Catalysed by acetyl-CoA synthetase: Psed_0407, Psed_2717, Psed_4795.
  Acetaldehyde <=> Acetate. Acetaldehyde + NAD+ + H2O <=> Acetate + NADH + H+ (R00710, EC 1.2.1.3). Catalysed by aldehyde dehydrogenase (NAD+): Psed_1800, Psed_1899, Psed_2161.
  (S)-Lactate <=> (R)-Lactate (R01450, EC 5.1.2.1). Catalysed by lactate racemase: Psed_1167.
  Acetyl phosphate <=> Acetate. Acetyl phosphate + H2O <=> Acetate + Orthophosphate (R00317, EC 3.6.1.7). Catalysed by acylphosphatase: Psed_4758.
  Pyruvate <=> (R)-Lactate. (R)-Lactate + Acceptor <=> Pyruvate + Reduced acceptor (R00297, EC 1.1.99.6). Catalysed by D-lactate dehydrogenase: Psed_4952.
  Pyruvate <=> L-Cysteine. L-Cysteine + H2O <=> Hydrogen sulfide + Pyruvate + Ammonia (R00782, EC 4.4.1.1, 4.4.1.13). Catalysed by cystathionine gamma-lyase: Psed_1840; cysteine-S-conjugate beta-lyase: Psed_0307.
  L-Cystine <=> Thiocysteine. L-Cystine + H2O <=> Pyruvate + Ammonia + Thiocysteine (R02408, EC 4.4.1.1, 4.4.1.13). Catalysed by cystathionine gamma-lyase: Psed_1840; cysteine-S-conjugate beta-lyase: Psed_0307.
  L-Cysteate <=> 3-Sulfopyruvate. L-Cysteate + 2-Oxoglutarate <=> 3-Sulfopyruvate + L-Glutamate (R02433, EC 2.6.1.1). Catalysed by aspartate aminotransferase: Psed_5465, Psed_6012.
  D-Alanine <=> D-Alanyl-D-alanine. ATP + 2 D-Alanine <=> ADP + Orthophosphate + D-Alanyl-D-alanine (R01150, EC 6.3.2.4). Catalysed by D-alanine-D-alanine ligase: Psed_4794, Psed_6683.
  Pyruvate <=> Mercaptopyruvate. Mercaptopyruvate + Thioredoxin <=> Hydrogen sulfide + Pyruvate + Thioredoxin disulfide (R03105, EC 2.8.1.2). Catalysed by thiosulfate/3-mercaptopyruvate sulfurtransferase: Psed_0455, Psed_2199, Psed_4901, Psed_5264, Psed_6258.
  D-Cysteine <=> Pyruvate. D-Cysteine + H2O <=> Hydrogen sulfide + Ammonia + Pyruvate (R01874, EC 4.4.1.15). Catalysed by D-cysteine desulfhydrase: Psed_1622.
  Pyruvate <=> Acetate. Pyruvate + Ubiquinone + H2O <=> Acetate + Ubiquinol + CO2 (R03145, EC 1.2.5.1). Catalysed by pyruvate dehydrogenase (quinone): Psed_2427, Psed_3473, Psed_6027.
  3-Sulfinylpyruvate <=> 3-Sulfino-L-alanine. 3-Sulfino-L-alanine + 2-Oxoglutarate <=> 3-Sulfinylpyruvate + L-Glutamate (R02619, EC 2.6.1.1). Catalysed by aspartate aminotransferase: Psed_5465, Psed_6012.
  L-Cysteine + [Enzyme]-cysteine <=> [Enzyme]-S-sulfanylcysteine. [Enzyme]-cysteine + L-Cysteine <=> [Enzyme]-S-sulfanylcysteine + L-Alanine (R07460, EC 2.8.1.7). Catalysed by cysteine desulfurase: Psed_1775.
  3-Sulfino-L-alanine <=> Hypotaurine. 3-Sulfino-L-alanine <=> Hypotaurine + CO2 (R02466, EC 4.1.1.15). Catalysed by glutamate decarboxylase: Psed_2026, Psed_2046.
  Taurine <=> L-Cysteate. L-Cysteate <=> Taurine + CO2 (R01682, EC 4.1.1.15). Catalysed by glutamate decarboxylase: Psed_2026, Psed_2046.
  Mercaptopyruvate <=> L-Cysteine. L-Cysteine + 2-Oxoglutarate <=> Mercaptopyruvate + Glutamate (R00896, EC 2.6.1.1). Catalysed by aspartate aminotransferase: Psed_5465, Psed_6012.
  Phosphoenolpyruvate <=> Pyruvate. Nucleoside triphosphate + Pyruvate <=> NDP + Phosphoenolpyruvate (R02320, EC 2.7.1.40). Catalysed by pyruvate kinase: Psed_2869.
  Phosphoenolpyruvate <=> Enolpyruvoyl-2-diphospho-5'-guanosine. Phosphoenolpyruvate + GTP <=> Enolpyruvoyl-2-diphospho-5'-guanosine + Diphosphate (R12646, EC 2.7.7.105). Catalysed by 2-phospho-L-lactate/phosphoenolpyruvate guanylyltransferase: Psed_1837.
  Enolpyruvoyl-2-diphospho-5'-guanosine <=> Dehydro coenzyme F420-0. Enolpyruvoyl-2-diphospho-5'-guanosine + 7,8-Didemethyl-8-hydroxy-5-deazariboflavin <=> GMP + Dehydro coenzyme F420-0 (R12648, EC 2.7.8.28). Catalysed by LPPG:FO 2-phospho-L-lactate transferase: Psed_1331, Psed_5208.
  Dehydro coenzyme F420-0 <=> Coenzyme F420-0. Coenzyme F420-0 + FMN <=> Dehydro coenzyme F420-0 + Reduced FMN (R12720, EC 1.3.8.17). Catalysed by dehydro coenzyme F420 reductase / coenzyme F420-0:L-glutamate ligase / coenzyme F420-1:gamma-L-glutamate ligase: Psed_5207.
  Oxaloacetate <=> L-Aspartate. L-Aspartate + H2O + Oxygen <=> Oxaloacetate + Ammonia + Hydrogen peroxide (R00357, EC 1.4.3.16). Catalysed by L-aspartate oxidase: Psed_2846.
  Oxaloacetate <=> Pyruvate. Oxaloacetate + 2 Sodium cation <=> Pyruvate + CO2 + 2 Sodium cation (R12212, EC 7.2.4.2). Catalysed by oxaloacetate decarboxylase (Na+ extruding) subunit alpha: Psed_1547, Psed_3034.
  2-Oxoglutarate <=> Succinyl-CoA. 2-Oxoglutarate + CoA + NAD+ <=> Succinyl-CoA + CO2 + NADH + H+ (R08549, EC 1.2.1.105). Catalysed by dihydrolipoyl dehydrogenase: Psed_3308, Psed_4565; multifunctional 2-oxoglutarate metabolism enzyme: Psed_5115.
  D-Glutamate <=> D-Glutamine. D-Glutamine + H2O <=> D-Glutamate + Ammonia (R01579, EC 3.5.1.2). Catalysed by phosphoribosylformylglycinamidine synthase subunit PurQ / glutaminase: Psed_0433.
  (3S)-Citramalyl-CoA <=> Itaconyl-CoA. (3S)-Citramalyl-CoA <=> Itaconyl-CoA + H2O (R02491, EC 4.2.1.56). Catalysed by itaconyl-CoA hydratase: Psed_0099, Psed_4113, Psed_6732.
  (3S)-Citramalyl-CoA <=> (S)-2-Methylmalate. Succinyl-CoA + (S)-2-Methylmalate <=> Succinate + (3S)-Citramalyl-CoA (R03154, EC 2.8.3.22). Catalysed by itaconate CoA-transferase: Psed_1809, Psed_1966, Psed_4111, Psed_4214.
  5'-Methylthioadenosine <=> 5'-S-Methyl-5'-thioinosine. 5'-Methylthioadenosine + H2O <=> 5'-S-Methyl-5'-thioinosine + Ammonia (R09660, EC 3.5.4.31). Catalysed by 5-methylthioadenosine/S-adenosylhomocysteine deaminase: Psed_6644.
  Succinate semialdehyde <=> 2,4-Dihydroxyhept-2-enedioate. Succinate semialdehyde + Pyruvate <=> 2,4-Dihydroxyhept-2-enedioate (R01647, EC 4.1.2.52). Catalysed by 4-hydroxy-2-oxoheptanedioate aldolase: Psed_2262, Psed_3128.
  2-Hydroxy-2,4-pentadienoate <=> 2-Hydroxy-6-oxonona-2,4-diene-1,9-dioate. 2-Hydroxy-2,4-pentadienoate + Succinate <=> 2-Hydroxy-6-oxonona-2,4-diene-1,9-dioate + H2O (R02603, EC 3.7.1.14). Catalysed by 2-hydroxy-6-oxonona-2,4-dienedioate hydrolase: Psed_0214.
  2-Hydroxy-2,4-pentadienoate <=> 2-Hydroxy-6-oxoocta-2,4,7-trienoate. 2-Hydroxy-6-oxoocta-2,4,7-trienoate + H2O <=> 2-Hydroxy-2,4-pentadienoate + Acrylic acid (R05362, EC 3.7.1.9). Catalysed by 2-hydroxymuconate-semialdehyde hydrolase: Psed_6034.
